One subsystem of PC (cumbof/muODE), a genome-scale metabolic model of an organism or community that the file does not name: 6 reactions and 1 gene.

1. Cytidine aminohydrolase, EC 3.5.4.5
   H+ + H2O + Cytidine → NH3 + Uridine  (cytosol)

2. Deoxyguanosine:orthophosphate ribosyltransferase, EC 2.4.2.1
   Phosphate + Deoxyguanosine ⇌ Guanine + deoxyribose-1-phosphate  (cytosol)
   Genes: CP102288_1_2781

3. deoxyuridine:orthophosphate 2-deoxy-D-ribosyltransferase, EC 2.4.2.1
   Phosphate + Deoxyuridine ⇌ Uracil + deoxyribose-1-phosphate  (cytosol)
   Genes: CP102288_1_2781

4. Deoxyinosine:orthophosphate ribosyltransferase, EC 2.4.2.1
   Phosphate + Deoxyinosine ⇌ HYXN + deoxyribose-1-phosphate  (cytosol)
   Genes: CP102288_1_2781

5. Deoxycytidine aminohydrolase, EC 3.5.4.5
   H+ + H2O + Deoxycytidine → NH3 + Deoxyuridine  (cytosol)

6. 5'-deoxy-5-fluorocytidine aminohydrolase, EC 3.5.4.5
   H+ + H2O + 5'-Deoxy-5-fluorocytidine → NH3 + Doxifluridine  (cytosol)

Subsystem: pyrimidine deoxyribonucleosides degradation